One subsystem of Desulfovibrio piger ATCC 29098 (cgj-tang/MAMBO_MCMC_run), a genome-scale metabolic model of Desulfovibrio piger ATCC 29098: 4 reactions and 7 genes.
The model file names no subsystems; reactions are grouped by the subsystem or pathway that their identifiers have in BiGG, VMH, KEGG or MetaCyc, so a group may be only a fragment of its pathway.

- ATP + L-glutamate(1-) + Ammonium -> ADP + L-glutamine + H+ + phosphate in the cytosol. glutamine synthetase (EC 6.3.1.2), encoded by 411464.8.peg.497 or 411464.8.peg.630.
- 2 L-glutamate(1-) + NADP+ <-> 2-Oxoglutarate + L-glutamine + H+ + NADPH in the cytosol. L-Glutamate:NADP+ oxidoreductase (transaminating) (EC 1.4.1.13), encoded by 0000000.0.peg.1817 and 0000000.0.peg.496.
- L-glutamate(1-) + H2O + NADP+ <-> 2-Oxoglutarate + H+ + NADPH + Ammonium in the cytosol. glutamate dehydrogenase (NADP) (EC 1.4.1.4), encoded by 411464.8.peg.831.
- 2-Oxoglutarate + L-glutamine + H+ + NADPH -> 2 L-glutamate(1-) + NADP+ in the cytosol. glutamate synthase (NADPH) (EC 1.4.1.13), encoded by 411464.8.peg.1817 and 411464.8.peg.496.

Subsystem: Glutamate metabolism